A KEGG organism pathway
Organism: Plasmodium reichenowi (Eukaryotes > Protists > Alveolates > Apicomplexans)
Derived from the reference map by orthology, which does not show that the pathway is active here.

Reaction sequence 1:
(1) ADP => dADP. dADP + Thioredoxin disulfide + H2O <=> Thioredoxin + ADP (R02017, EC 1.17.4.1). Catalysed by ribonucleoside-diphosphate reductase subunit M1: PRSY57_1436500; ribonucleoside-diphosphate reductase subunit M2: PRSY57_1404900.
(2) dADP <=> dATP. ATP + dADP <=> ADP + dATP (R01137, EC 2.7.4.6). Catalysed by nucleoside-diphosphate kinase: PRSY57_1365400.
(3) New starting compound: GDP => dGDP. dGDP + Thioredoxin disulfide + H2O <=> GDP + Thioredoxin (R02019, EC 1.17.4.1). Catalysed by ribonucleoside-diphosphate reductase subunit M1: PRSY57_1436500; ribonucleoside-diphosphate reductase subunit M2: PRSY57_1404900.
(4) dGDP <=> dGTP. ATP + dGDP <=> ADP + dGTP (R01857, EC 2.7.4.6). Catalysed by nucleoside-diphosphate kinase: PRSY57_1365400.
(5) New starting compound: CDP => dCDP. dCDP + Thioredoxin disulfide + H2O <=> Thioredoxin + CDP (R02024, EC 1.17.4.1). Catalysed by ribonucleoside-diphosphate reductase subunit M1: PRSY57_1436500; ribonucleoside-diphosphate reductase subunit M2: PRSY57_1404900.
(6) dCDP <=> dCTP. ATP + dCDP <=> ADP + dCTP (R02326, EC 2.7.4.6). Catalysed by nucleoside-diphosphate kinase: PRSY57_1365400.
(7) New starting compound: UDP <=> dUDP. dUDP + Thioredoxin disulfide + H2O <=> Thioredoxin + UDP (R02018, EC 1.17.4.1). Catalysed by ribonucleoside-diphosphate reductase subunit M1: PRSY57_1436500; ribonucleoside-diphosphate reductase subunit M2: PRSY57_1404900.
(8) dUDP <=> dUTP. ATP + dUDP <=> ADP + dUTP (R02331, EC 2.7.4.6). Catalysed by nucleoside-diphosphate kinase: PRSY57_1365400.

Reaction sequence 2:
(1) UDP <=> dUDP. Reaction R02018 (PRSY57_1436500, PRSY57_1404900), as in step 7 of reaction sequence 1.
(2) dUDP <=> dUTP. Reaction R02331 (PRSY57_1365400), as in step 8 of reaction sequence 1.
(3) dUTP => dUMP. dUTP + H2O <=> dUMP + Diphosphate (R02100, EC 3.6.1.23). Catalysed by dUTP diphosphatase: PRSY57_1125600.
(4) dUMP => dTMP. dUMP + 5,10-Methylenetetrahydrofolate <=> Dihydrofolate + dTMP (R02101, EC 2.1.1.45). Catalysed by dihydrofolate reductase / thymidylate synthase: PRSY57_0414700.
(5) dTMP => dTDP. ATP + dTMP <=> ADP + dTDP (R02094, EC 2.7.4.9). Catalysed by dTMP kinase: PRSY57_1250700.
(6) dTDP <=> dTTP. ATP + dTDP <=> ADP + dTTP (R02093, EC 2.7.4.6). Catalysed by nucleoside-diphosphate kinase: PRSY57_1365400.

Reaction sequence 3:
(1) IMP => Xanthosine 5'-phosphate. IMP + NAD+ + H2O <=> Xanthosine 5'-phosphate + NADH + H+ (R01130, EC 1.1.1.205). Catalysed by IMP dehydrogenase: PRSY57_0918800.
(2) Xanthosine 5'-phosphate => GMP. ATP + Xanthosine 5'-phosphate + Ammonia <=> AMP + Diphosphate + GMP (R01230, EC 6.3.5.2). Catalysed by GMP synthase (glutamine-hydrolysing): PRSY57_1012000. Alternatively: ATP + Xanthosine 5'-phosphate + L-Glutamine + H2O <=> AMP + Diphosphate + GMP + L-Glutamate (R01231, EC 6.3.5.2). Catalysed by GMP synthase (glutamine-hydrolysing): PRSY57_1012000.
(3) GMP <=> GDP. ATP + GMP <=> ADP + GDP (R00332, EC 2.7.4.8). Catalysed by guanylate kinase: PRSY57_0926900.
(4) GDP <=> GTP. ATP + GDP <=> ADP + GTP (R00330, EC 2.7.4.6). Catalysed by nucleoside-diphosphate kinase: PRSY57_1365400.

Reaction sequence 4:
(1) UMP <=> UDP. ATP + UMP <=> ADP + UDP (R00158, EC 2.7.4.14). Catalysed by UMP-CMP kinase: PRSY57_0109200.
(2) UDP <=> UTP. ATP + UDP <=> ADP + UTP (R00156, EC 2.7.4.6). Catalysed by nucleoside-diphosphate kinase: PRSY57_1365400.
(3) UTP => CTP. ATP + UTP + Ammonia <=> ADP + Orthophosphate + CTP (R00571, EC 6.3.4.2). Catalysed by CTP synthase: PRSY57_1409500. Alternatively: ATP + UTP + L-Glutamine + H2O <=> ADP + Orthophosphate + CTP + L-Glutamate (R00573, EC 6.3.4.2). Catalysed by CTP synthase: PRSY57_1409500.
(4) CTP <=> CDP. ATP + CDP <=> ADP + CTP (R00570, EC 2.7.4.6). Catalysed by nucleoside-diphosphate kinase: PRSY57_1365400.

Reaction sequence 5:
(1) IMP => N6-(1,2-Dicarboxyethyl)-AMP. GTP + IMP + L-Aspartate <=> GDP + Orthophosphate + N6-(1,2-Dicarboxyethyl)-AMP (R01135, EC 6.3.4.4). Catalysed by adenylosuccinate synthase: PRSY57_1353500.
(2) N6-(1,2-Dicarboxyethyl)-AMP => AMP. N6-(1,2-Dicarboxyethyl)-AMP <=> Fumarate + AMP (R01083, EC 4.3.2.2). Catalysed by adenylosuccinate lyase: PRSY57_0205700.
(3) AMP <=> ADP. ATP + AMP <=> 2 ADP (R00127, EC 2.7.4.3). Catalysed by adenylate kinase: PRSY57_0413100, PRSY57_0816200, PRSY57_1008300; adenylate kinase: PRSY57_0108700.
(4) ADP <=> ATP. ATP + NDP <=> ADP + Nucleoside triphosphate (R00331, EC 2.7.4.6). Catalysed by nucleoside-diphosphate kinase: PRSY57_1365400.

Further reactions:
IMP => Inosine. IMP + H2O <=> Inosine + Orthophosphate (R01126, EC 3.1.3.99, 3.1.3.-). Catalysed by IMP and pyridine-specific 5'-nucleotidase: PRSY57_1205400.
Adenosine => Inosine. Adenosine + H2O <=> Inosine + Ammonia (R01560, EC 3.5.4.4). Catalysed by adenosine deaminase: PRSY57_1028900.
Hypoxanthine => IMP. IMP + Diphosphate <=> Hypoxanthine + 5-Phospho-alpha-D-ribose 1-diphosphate (R01132, EC 2.4.2.8). Catalysed by hypoxanthine phosphoribosyltransferase: PRSY57_1011800.
Guanine => GMP. GMP + Diphosphate <=> Guanine + 5-Phospho-alpha-D-ribose 1-diphosphate (R01229, EC 2.4.2.8). Catalysed by hypoxanthine phosphoribosyltransferase: PRSY57_1011800.
dGMP <=> dGDP. ATP + dGMP <=> ADP + dGDP (R02090, EC 2.7.4.8). Catalysed by guanylate kinase: PRSY57_0926900.
Uridine <=> Uracil. Uridine + Orthophosphate <=> Uracil + alpha-D-Ribose 1-phosphate (R01876, EC 2.4.2.3). Catalysed by uridine phosphorylase: PRSY57_0512500.
CMP <=> CDP. ATP + CMP <=> ADP + CDP (R00512, EC 2.7.4.14). Catalysed by UMP-CMP kinase: PRSY57_0109200.
dUMP => dUDP. ATP + dUMP <=> ADP + dUDP (R02098, EC 2.7.4.9). Catalysed by dTMP kinase: PRSY57_1250700.
dCMP <=> dCDP. ATP + dCMP <=> ADP + dCDP (R01665, EC 2.7.4.14). Catalysed by UMP-CMP kinase: PRSY57_0109200.
Xanthine => Xanthosine 5'-phosphate. Xanthosine 5'-phosphate + Diphosphate <=> Xanthine + 5-Phospho-alpha-D-ribose 1-diphosphate (R02142, EC 2.4.2.8). Catalysed by hypoxanthine phosphoribosyltransferase: PRSY57_1011800.
XTP => Xanthosine 5'-phosphate. XTP + H2O <=> Xanthosine 5'-phosphate + Diphosphate (R02720, EC 3.6.1.66). Catalysed by XTP/dITP diphosphohydrolase: PRSY57_0718000.
dIDP <=> dITP. ATP + dIDP <=> ADP + dITP (R03530, EC 2.7.4.6). Catalysed by nucleoside-diphosphate kinase: PRSY57_1365400.
dITP => 2'-Deoxyinosine 5'-phosphate. dITP + H2O <=> 2'-Deoxyinosine 5'-phosphate + Diphosphate (R03531, EC 3.6.1.66). Catalysed by XTP/dITP diphosphohydrolase: PRSY57_0718000.
IDP <=> ITP. ATP + IDP <=> ADP + ITP (R00722, EC 2.7.4.6). Catalysed by nucleoside-diphosphate kinase: PRSY57_1365400.
dAMP <=> dADP. ATP + dAMP <=> ADP + dADP (R01547, EC 2.7.4.3). Catalysed by adenylate kinase: PRSY57_0413100, PRSY57_0816200, PRSY57_1008300; adenylate kinase: PRSY57_0108700.
Deoxyadenosine => Deoxyinosine. Deoxyadenosine + H2O <=> Deoxyinosine + Ammonia (R02556, EC 3.5.4.4). Catalysed by adenosine deaminase: PRSY57_1028900.

The pathway described above: Nucleotide metabolism - Plasmodium reichenowi
KEGG pathway prei01232
Class: Pathway map

Modules complete in this genome:
Adenine ribonucleotide biosynthesis, IMP => ADP,ATP (M00049)
Guanine ribonucleotide biosynthesis, IMP => GDP,GTP (M00050)
Pyrimidine ribonucleotide biosynthesis, UMP => UDP/UTP,CDP/CTP (M00052)
Deoxyribonucleotide biosynthesis, ADP/GDP/CDP/UDP => dATP/dGTP/dCTP/dUTP (M00053)
Pyrimidine deoxyribonucleotide biosynthesis, UDP => dTTP (M00938)
